Bacterial chemotaxis - Erythrobacter sp. BLCC-B19
KEGG pathway erq02030
Organism: Erythrobacter sp. BLCC-B19 (Prokaryotes > Bacteria > Alphaproteobacteria > Erythrobacter)
The steps and any description are KEGG's general ones. This genome's genes are matched to them by orthology.
Only part of this genome's gene assignments is listed here.
Class: Cellular Processes > Cell motility

Interactions and regulation (reference wiring, genes placed by orthology)
PS060_02450 [cheA] activates PS060_11530 [cheB] by phosphorylation.

Genes
fliG (PS060_03950): flagellar motor switch protein FliG [K02410]
PS060_02450: chemotaxis protein CheA [K03407; EC 2.7.13.3]
PS060_11460: chemotaxis protein CheW [K03408]
PS060_11530: response regulator [K03412; EC 3.1.1.61, 3.5.1.44]
